iCS1224 (zoey-rw/soil_microbe_GEMs): Glyoxylate and dicarboxylate metabolism
Organism: an organism or community that the file does not name
13 reactions and 21 genes.
The model file names no subsystems; reactions are grouped by the subsystem or pathway that their identifiers have in BiGG, VMH, KEGG or MetaCyc, so a group may be only a fragment of its pathway.

1. isocitrate lyase (rxn00336), EC 4.1.3.1
   Isocitrate => Succinate + Glyoxalate  (cytosol_0)
   Genes: RL_RS03990

2. Glycolate:NADP+ oxidoreductase (rxn00324), EC 1.1.1.79
   NADPH + Glyoxalate + H+ <=> NADP + Glycolate  (cytosol_0)
   Genes: RL_RS00995 and RL_RS30575
   Note: Both genes required for growth on minimal media

3. glycolate oxidase (rxn00333), EC 1.1.3.15
   O2 + Glycolate => H2O2 + Glyoxalate  (cytosol_0)
   Genes: RL_RS04525 and RL_RS04520 and RL_RS04515

4. glycolaldehyde oxidoreductase (rxn00979), EC 1.2.1.21
   H2O + NAD + Glycolaldehyde => NADH + 2 H+ + Glycolate  (cytosol_0)
   Genes: RL_RS31855
   Note: Reaction was added to remove glycoaldehyde

5. Hydroxypyruvate ketol-isomerase (rxn01015), EC 5.3.1.22
   Hydroxypyruvate <=> Tartronate semialdehyde  (cytosol_0)
   Genes: RL_RS35990

6. (R)-Glycerate:NAD+ oxidoreductase (rxn01280), EC 1.1.1.60
   NADH + H+ + Tartronate semialdehyde => NAD + Glycerate  (cytosol_0)
   Genes: RL_RS30505

7. (R)-Glycerate:NADP+ oxidoreductase (rxn01281), EC 1.1.1.60
   NADPH + H+ + Tartronate semialdehyde => NADP + Glycerate  (cytosol_0)
   Genes: RL_RS30505

8. 10-Formyltetrahydrofolate amidohydrolase (rxn00691), EC 3.5.1.10
   H2O + 10-Formyltetrahydrofolate => Formate + H+ + Tetrahydrofolate  (cytosol_0)
   Genes: RL_RS32550 or RL_RS01225

9. formate dehydrogenase (NAD) (rxn00371), EC 1.17.1.9
   NAD + Formate => NADH + CO2  (cytosol_0)
   Genes: RL_RS22650 and RL_RS22640 and RL_RS22655 and RL_RS22660 and RL_RS22645

10. glycine synthase (rxn00908), EC 1.4.4.2
   NAD + Glycine + Tetrahydrofolate => NADH + CO2 + NH3 + 5-10-Methylenetetrahydrofolate  (cytosol_0)
   Genes: RL_RS13265

11. catalase (rxn00006), EC 1.11.1.6
   2 H2O2 => 2 H2O + O2  (cytosol_0)
   Genes: RL_RS10495 or RL_RS34740

12. acetoacetyl-CoA reductase (rxn01453), EC 1.1.1.36
   NADPH + H+ + Acetoacetyl-CoA => NADP + (R)-3-Hydroxybutanoyl-CoA  (cytosol_0)
   Genes: RL_RS23795

13. (3R)-3-Hydroxybutanoyl-CoA hydro-lyase (rxn02168), EC 4.2.1.55
   (R)-3-Hydroxybutanoyl-CoA <=> H2O + Crotonyl-CoA  (cytosol_0)
   Genes: RL_RS09490